A KEGG organism pathway
Organism: Aliarcobacter butzleri 7h1h (Prokaryotes > Bacteria > Campylobacterota > Aliarcobacter)
The steps and any description are KEGG's general ones. This genome's genes are matched to them by orthology.

[Reaction sequence 1 (genes listed for only part of it)]
(1) L-Aspartate => 4-Phospho-L-aspartate. ATP + L-Aspartate <=> ADP + 4-Phospho-L-aspartate (R00480, EC 2.7.2.4). Catalysed by aspartate kinase: lysC (A7H1H_1203).
(2) 4-Phospho-L-aspartate => L-Aspartate 4-semialdehyde. L-Aspartate 4-semialdehyde + Orthophosphate + NADP+ <=> 4-Phospho-L-aspartate + NADPH + H+ (R02291, EC 1.2.1.11). Catalysed by aspartate-semialdehyde dehydrogenase: asd (A7H1H_1724).
(3) L-Aspartate 4-semialdehyde <=> L-Homoserine. L-Homoserine + NAD+ <=> L-Aspartate 4-semialdehyde + NADH + H+ (R01773, EC 1.1.1.3). Catalysed by homoserine dehydrogenase: hom (A7H1H_0166). Alternatively: L-Homoserine + NADP+ <=> L-Aspartate 4-semialdehyde + NADPH + H+ (R01775, EC 1.1.1.3). Catalysed by homoserine dehydrogenase: hom.
(4) L-Homoserine <=> O-Succinyl-L-homoserine. Succinyl-CoA + L-Homoserine <=> CoA + O-Succinyl-L-homoserine (R01777, EC 2.3.1.46). Catalysed by homoserine O-acetyltransferase/O-succinyltransferase: metX (A7H1H_1396).
(5) O-Succinyl-L-homoserine => L-Cystathionine. O-Succinyl-L-homoserine + L-Cysteine <=> L-Cystathionine + Succinate (R03260, EC 2.5.1.48). Catalysed by cystathionine gamma-synthase: A7H1H_1667.
(6) From the product of step 3: L-Homoserine => O-Phospho-L-homoserine. ATP + L-Homoserine <=> ADP + O-Phospho-L-homoserine (R01771, EC 2.7.1.39). Catalysed by homoserine kinase: thrB (A7H1H_1977).
(7) O-Phospho-L-homoserine => L-Cystathionine. Reaction R13363. No gene is listed for this step.
(8) L-Cystathionine => L-Homocysteine. L-Cystathionine + H2O <=> L-Homocysteine + Ammonia + Pyruvate (R01286, EC 4.4.1.13). Catalysed by cysteine-S-conjugate beta-lyase: metC (A7H1H_1666); cysteine-S-conjugate beta-lyase: A7H1H_0318.
(9) L-Homocysteine => L-Methionine. 5-Methyltetrahydrofolate + L-Homocysteine <=> Tetrahydrofolate + L-Methionine (R00946, EC 2.1.1.13). Catalysed by 5-methyltetrahydrofolate--homocysteine methyltransferase: metH (A7H1H_0114). Alternatively: 5-Methyltetrahydropteroyltri-L-glutamate + L-Homocysteine <=> Tetrahydropteroyltri-L-glutamate + L-Methionine (R04405, EC 2.1.1.14). Catalysed by 5-methyltetrahydropteroyltriglutamate--homocysteine methyltransferase: metE (A7H1H_1964).

[Reaction sequence 2]
(1) L-Serine <=> O-Acetyl-L-serine. L-Serine + Acetyl-CoA <=> O-Acetyl-L-serine + CoA (R00586, EC 2.3.1.30). Catalysed by serine O-acetyltransferase: A7H1H_0666, cysE (A7H1H_0969).
(2) O-Acetyl-L-serine + Hydrogen sulfide => L-Cysteine. O-Acetyl-L-serine + Hydrogen sulfide <=> L-Cysteine + Acetate (R00897, EC 2.5.1.47). Catalysed by cysteine synthase: cysK1 (A7H1H_2103), cysK2 (A7H1H_2262).

[Reaction sequence 3 (genes listed for only part of it)]
(1) L-Methionine => S-Adenosyl-L-methionine. Orthophosphate + Diphosphate + S-Adenosyl-L-methionine <=> ATP + L-Methionine + H2O (R00177, EC 2.5.1.6). Catalysed by S-adenosylmethionine synthetase: metK (A7H1H_0448).
(2) S-Adenosyl-L-methionine => S-Adenosyl-L-homocysteine. S-Adenosyl-L-methionine + DNA cytosine <=> S-Adenosyl-L-homocysteine + 5-Methylcytosine in DNA (R04858, EC 2.1.1.37). Catalysed by DNA (cytosine-5)-methyltransferase 1: A7H1H_1342.
(3) S-Adenosyl-L-homocysteine => L-Homocysteine. Reaction R00192. No gene is listed for this step.
(4) L-Serine + L-Homocysteine => L-Cystathionine. Reaction R01290. No gene is listed for this step.

[Further reactions]
S-Adenosylmethioninamine => 5'-Methylthioadenosine. S-Adenosylmethioninamine + Putrescine <=> 5'-Methylthioadenosine + Spermidine (R01920, EC 2.5.1.16). Catalysed by spermidine synthase: speE (A7H1H_0139).
5'-Methylthioadenosine => 5-Methylthio-D-ribose. 5'-Methylthioadenosine + H2O <=> Adenine + 5-Methylthio-D-ribose (R01401, EC 3.2.2.9). Catalysed by adenosylhomocysteine/aminodeoxyfutalosine nucleosidase: pfs (A7H1H_1589).
5'-Methylthioadenosine => S-Methyl-5-thio-D-ribose 1-phosphate. 5'-Methylthioadenosine + Orthophosphate <=> Adenine + S-Methyl-5-thio-D-ribose 1-phosphate (R01402, EC 2.4.2.28). Catalysed by purine-nucleoside/S-methyl-5'-thioadenosine phosphorylase / adenosine deaminase: A7H1H_1073.
S-Adenosyl-L-homocysteine => S-Ribosyl-L-homocysteine. S-Adenosyl-L-homocysteine + H2O <=> S-Ribosyl-L-homocysteine + Adenine (R00194, EC 3.2.2.9). Catalysed by adenosylhomocysteine/aminodeoxyfutalosine nucleosidase: pfs.
S-Ribosyl-L-homocysteine => L-Homocysteine. S-Ribosyl-L-homocysteine <=> (S)-4,5-Dihydroxypentane-2,3-dione + L-Homocysteine (R01291, EC 4.4.1.21). Catalysed by S-ribosylhomocysteine lyase: luxS (A7H1H_0108).
Methanethiol => L-Methionine. O-Acetyl-L-homoserine + Methanethiol <=> L-Methionine + Acetate (R00651, EC 2.5.1.49). Catalysed by O-acetylhomoserine (thiol)-lyase: metY (A7H1H_2101).
L-Homoserine => O-Acetyl-L-homoserine. Acetyl-CoA + L-Homoserine <=> CoA + O-Acetyl-L-homoserine (R01776, EC 2.3.1.31). Catalysed by homoserine O-acetyltransferase/O-succinyltransferase: metX.
O-Acetyl-L-homoserine => L-Homocysteine. O-Acetyl-L-homoserine + Hydrogen sulfide <=> L-Homocysteine + Acetate (R01287, EC 2.5.1.49). Catalysed by O-acetylhomoserine (thiol)-lyase: metY.
O-Acetyl-L-homoserine => L-Homocysteine. O-Acetyl-L-homoserine + Thiosulfate + Thioredoxin + H+ <=> L-Homocysteine + Sulfite + Thioredoxin disulfide + Acetate (R02026). Catalysed by cystathionine gamma-synthase: A7H1H_1667; O-acetylhomoserine (thiol)-lyase: metY.
O-Acetyl-L-homoserine => L-Cystathionine. O-Acetyl-L-homoserine + L-Cysteine <=> L-Cystathionine + Acetate (R03217, EC 2.5.1.48). Catalysed by cystathionine gamma-synthase: A7H1H_1667.
O-Succinyl-L-homoserine => 2-Oxobutanoate. O-Succinyl-L-homoserine + H2O <=> 2-Oxobutanoate + Succinate + Ammonia (R00999, EC 2.5.1.48). Catalysed by cystathionine gamma-synthase: A7H1H_1667.
2-Oxobutanoate <=> (S)-2-Aminobutanoate. (S)-2-Aminobutanoate + 2-Oxoglutarate <=> 2-Oxobutanoate + L-Glutamate (R10991, EC 2.6.1.42). Catalysed by branched-chain amino acid aminotransferase: ilvE (A7H1H_0115).
O-Succinyl-L-homoserine => L-Homocysteine. O-Succinyl-L-homoserine + Hydrogen sulfide <=> L-Homocysteine + Succinate (R01288, EC 2.5.1.48). Catalysed by cystathionine gamma-synthase: A7H1H_1667.
L-Cysteine <=> Pyruvate. L-Cysteine + H2O <=> Hydrogen sulfide + Pyruvate + Ammonia (R00782, EC 4.4.1.13). Catalysed by cysteine-S-conjugate beta-lyase: metC; cysteine-S-conjugate beta-lyase: A7H1H_0318.
3-Sulfino-L-alanine => 3-Sulfinylpyruvate. 3-Sulfino-L-alanine + 2-Oxoglutarate <=> 3-Sulfinylpyruvate + L-Glutamate (R02619, EC 2.6.1.1). Catalysed by aspartate aminotransferase: aspB (A7H1H_0937).
L-Cysteine <=> Mercaptopyruvate. L-Cysteine + 2-Oxoglutarate <=> Mercaptopyruvate + Glutamate (R00896, EC 2.6.1.1). Catalysed by aspartate aminotransferase: aspB.
L-Cysteate <=> 3-Sulfopyruvate. L-Cysteate + 2-Oxoglutarate <=> 3-Sulfopyruvate + L-Glutamate (R02433, EC 2.6.1.1). Catalysed by aspartate aminotransferase: aspB.
L-Cystine => Thiocysteine. L-Cystine + H2O <=> Pyruvate + Ammonia + Thiocysteine (R02408, EC 4.4.1.13). Catalysed by cysteine-S-conjugate beta-lyase: metC; cysteine-S-conjugate beta-lyase: A7H1H_0318.
3-Phosphonooxypyruvate <=> 3-Phospho-D-glycerate. 3-Phospho-D-glycerate + NAD+ <=> 3-Phosphonooxypyruvate + NADH + H+ (R01513, EC 1.1.1.95). Catalysed by D-3-phosphoglycerate dehydrogenase / 2-oxoglutarate reductase: serA (A7H1H_1984).
O-Phospho-L-serine => L-Cysteine. O-Phospho-L-serine + Hydrogen sulfide <=> L-Cysteine + Orthophosphate (R07274, EC 2.5.1.47). Catalysed by cysteine synthase: cysK1, cysK2.
(2R)-3-Sulfolactate <=> 3-Sulfopyruvate. (2R)-3-Sulfolactate + NAD+ <=> 3-Sulfopyruvate + NADH + H+ (R07136, EC 1.1.1.37). Catalysed by malate dehydrogenase: mdh (A7H1H_1311).

The pathway described above: Cysteine and methionine metabolism - Aliarcobacter butzleri 7h1h
KEGG pathway abl00270
Class: Metabolism > Amino acid metabolism

[Modules complete in this genome]
Cysteine biosynthesis, serine => cysteine (M00021)
Methionine biosynthesis, aspartate => homoserine => methionine (M00017)
